Path2Models BMID000000142526: Polyketide sugar unit biosynthesis
Organism: Streptococcus agalactiae serotype Ia (strain GD201008-001)
4 reactions and 4 genes.
The model assigns no subsystems; reactions are grouped by the KEGG pathway of their KEGG reaction, so a group may be only a fragment of its pathway. Arrows are two-way because the pipeline did not curate directions.

- H(+) + dTDP-4-dehydro-6-deoxy-L-mannose(2-) + NADPH <=> NADP(+) + dTDP-6-deoxy-beta-L-mannose in the intracellular. dTDP-6-deoxy-L-talose:NADP+ 4-oxidoreductase (EC 1.1.1.133, 1.1.1.134), encoded by A964_1339.
- dTDP-4-dehydro-6-deoxy-L-mannose(2-) <=> dTDP-4-dehydro-6-deoxy-alpha-D-glucose in the intracellular. dTDP-4-dehydro-6-deoxy-D-glucose 3,5-epimerase (EC 5.1.3.13), encoded by A964_1172.
- H2O + dTDP-4-dehydro-6-deoxy-alpha-D-glucose <=> dTDP-alpha-D-glucose in the intracellular. dTDPglucose 4,6-hydro-lyase (EC 4.2.1.46), encoded by A964_1171.
- H(+) + diphosphate(3-) + dTDP-alpha-D-glucose <=> H(+) + dTTP(3-) + alpha-D-glucose 1-phosphate(2-) in the intracellular. dTTP:alpha-D-glucose-1-phosphate thymidylyltransferase (EC 2.7.7.24, 2.7.7.33), encoded by A964_1173.